A KEGG organism pathway
Organism: Thauera sp. JM12B12 (Prokaryotes > Bacteria > Betaproteobacteria > Thauera)
The steps and any description are KEGG's general ones. This genome's genes are matched to them by orthology.
Only part of this genome's gene assignments is listed here.

Reactions
- Acetyl-CoA => Malonyl-CoA. ATP + Acetyl-CoA + HCO3- <=> ADP + Orthophosphate + Malonyl-CoA (R00742, EC 6.4.1.2). Catalysed by acetyl-CoA carboxylase, biotin carboxylase subunit: accC (AAG895_15570); acetyl-CoA carboxylase carboxyl transferase subunit beta: accD (AAG895_06645).
- (R)-Methylmalonyl-CoA <=> Succinyl-CoA (R00833, EC 5.4.99.2). Catalysed by methylmalonyl-CoA mutase: scpA (AAG895_04450).
- Succinate => Succinyl-CoA. ATP + Succinate + CoA <=> ADP + Orthophosphate + Succinyl-CoA (R00405, EC 6.2.1.5). Catalysed by succinyl-CoA synthetase alpha subunit: sucD (AAG895_16100); succinyl-CoA synthetase beta subunit: sucC (AAG895_16105).
- Isocitrate => cis-Aconitate. Isocitrate <=> cis-Aconitate + H2O (R01900, EC 4.2.1.3). Catalysed by aconitate hydratase 2 / 2-methylisocitrate dehydratase: acnB (AAG895_11855).
- cis-Aconitate => Citrate. Citrate <=> cis-Aconitate + H2O (R01325, EC 4.2.1.3). Catalysed by aconitate hydratase 2 / 2-methylisocitrate dehydratase: acnB.
- 10-Formyltetrahydrofolate => 5,10-Methenyltetrahydrofolate. 5,10-Methenyltetrahydrofolate + H2O <=> 10-Formyltetrahydrofolate + H+ (R01655, EC 3.5.4.9). Catalysed by methylenetetrahydrofolate dehydrogenase (NADP+) / methenyltetrahydrofolate cyclohydrolase: folD (AAG895_06175).
- 5,10-Methenyltetrahydrofolate => 5,10-Methylenetetrahydrofolate. 5,10-Methylenetetrahydrofolate + NADP+ <=> 5,10-Methenyltetrahydrofolate + NADPH (R01220, EC 1.5.1.5). Catalysed by methylenetetrahydrofolate dehydrogenase (NADP+) / methenyltetrahydrofolate cyclohydrolase: folD.

The pathway described above: Carbon fixation pathways in prokaryotes - Thauera sp. JM12B12
KEGG pathway thaj00720
Class: Metabolism > Energy metabolism
